One subsystem of 1018_or_mb1_mdr_rdr_dp_mb2_lib_bz_fix (JorgeAEP/JorgeEspejel_MasterThesis), a genome-scale metabolic model of an organism or community that the file does not name: 46 reactions and 79 genes.
The model file names no subsystems; reactions are grouped by the subsystem or pathway that their identifiers have in BiGG, VMH, KEGG or MetaCyc, so a group may be only a fragment of its pathway.

reaction | equation | compartment | EC | gene rule | PMID
ATP synthase (four protons for one ATP) (periplasm) | ADP [cytosol] + 4 H+ [periplasm] + Phosphate [cytosol] <=> ATP [cytosol] + H2O [cytosol] + 3 H+ [cytosol] | several | 3.6.3.14 | (ALHEKM_07026 and ALHEKM_07027 and ALHEKM_07029 and ALHEKM_07030 and ALHEKM_07031 and ALHEKM_07032) or (ALHEKM_06072 and ALHEKM_07026 and ALHEKM_07028 and ALHEKM_07030 and ALHEKM_07031 and ALHEKM_07032 and ALHEKM_07033) or (ALHEKM_06072 and ALHEKM_07026 and ALHEKM_07028 and ALHEKM_07029 and ALHEKM_07030 and ALHEKM_07031 and ALHEKM_07032 and ALHEKM_07033) | -
Cytochrome oxidase bd (ubiquinol-8: 2 protons) | 2 H+ [cytosol] + 0.5 O2 [cytosol] + Ubiquinol-8 [cytosol] => H2O [cytosol] + 2 H+ [extracellular space] + Ubiquinone-8 [cytosol] | several | - | (ALHEKM_02909 and ALHEKM_03538) or (ALHEKM_02858 and ALHEKM_02859 and ALHEKM_03538) | -
Cytochrome oxidase bd (ubiquinol-8: 2 protons) (periplasm) | 2 H+ [cytosol] + 0.5 O2 [cytosol] + Ubiquinol-8 [cytosol] => H2O [cytosol] + 2 H+ [periplasm] + Ubiquinone-8 [cytosol] | several | - | ALHEKM_02859 or (ALHEKM_02858 and ALHEKM_02859) or (ALHEKM_02909 and ALHEKM_02910) or (ALHEKM_02858 and ALHEKM_02859 and ALHEKM_02860) | -
Cytochrome oxidase bo3 (ubiquinol-8: 4 protons) (periplasm) | 4 H+ [cytosol] + 0.5 O2 [cytosol] + Ubiquinol-8 [cytosol] => H2O [cytosol] + 4 H+ [periplasm] + Ubiquinone-8 [cytosol] | several | - | (ALHEKM_03536 and ALHEKM_03537 and ALHEKM_03538) or (ALHEKM_03537 and ALHEKM_03538 and ALHEKM_03539) or (ALHEKM_03536 and ALHEKM_03537 and ALHEKM_03538 and ALHEKM_03539) | -
Formate dehydrogenase (quinone-8) (periplasm) | Formate [periplasm] + 2 H+ [cytosol] + Ubiquinone-8 [cytosol] => CO2 [periplasm] + H+ [periplasm] + Ubiquinol-8 [cytosol] | several | - | ALHEKM_04223 or (ALHEKM_04223 and ALHEKM_04224) or (ALHEKM_04223 and ALHEKM_04224 and ALHEKM_04870) | -
Formate dehydrogenase (quinone-8) (periplasm) | Formate [periplasm] + 2 H+ [cytosol] + Ubiquinone-8 [cytosol] => CO2 [cytosol] + H+ [periplasm] + Ubiquinol-8 [cytosol] | several | 1.2.2.1 | ALHEKM_04223 or (ALHEKM_04223 and ALHEKM_04870) | -
Glycerol-3-phosphate dehydrogenase (ubiquinone-8) | Glycerol 3-phosphate + Ubiquinone-8 => Dihydroxyacetone phosphate + Ubiquinol-8 | cytosol | - | ALHEKM_02835 or ALHEKM_05086 or ALHEKM_06948 | -
Glucose dehydrogenase (ubiquinone-8 as acceptor) (periplasm) | D-Glucose [periplasm] + H2O [periplasm] + Ubiquinone-8 [cytosol] => D-Gluconate [periplasm] + H+ [periplasm] + Ubiquinol-8 [cytosol] | several | - | ALHEKM_02570 | -
Hydrogenase (ubiquinone-8: 2 protons) (periplasm) | Hydrogen [cytosol] + 2 H+ [cytosol] + Ubiquinone-8 [cytosol] => 2 H+ [periplasm] + Ubiquinol-8 [cytosol] | several | - | ALHEKM_06992 | -
D-lactate dehydrogenase | D-Lactate + Ubiquinone-8 => Pyruvate + Ubiquinol-8 | cytosol | - | ALHEKM_06450 or (ALHEKM_06870 and ALHEKM_06871 and ALHEKM_07221) | -
L-Lactate dehydrogenase (ubiquinone) | L-Lactate + Ubiquinone-8 => Pyruvate + Ubiquinol-8 | cytosol | 1.1.2.3 | ALHEKM_02060 or ALHEKM_02068 | -
NADH dehydrogenase (ubiquinone-8 ) | H+ + NADH + Ubiquinone-8 => NAD+ + Ubiquinol-8 | cytosol | - | ALHEKM_00332 or ALHEKM_01841 or ALHEKM_02592 or ALHEKM_02709 or ALHEKM_02904 or ALHEKM_04187 or ALHEKM_06395 | -
NADPH Quinone Reductase (Ubiquinone-8) | H+ + NADPH + Ubiquinone-8 => NADP+ + Ubiquinol-8 | cytosol | - | ALHEKM_01987 or ALHEKM_05796 or ALHEKM_06395 | -
NAD transhydrogenase | NAD+ + NADPH => NADH + NADP+ | cytosol | 1.6.1.1, 1.6.1.2, 1.6.1.3 | ALHEKM_01786 or (ALHEKM_01154 and ALHEKM_01156) | -
Polyphosphate kinase | ATP + Phosphate => ADP + Diphosphate | cytosol | - | ALHEKM_03163 or ALHEKM_03978 | -
Polyphosphate kinase | ATP + Diphosphate => ADP + Inorganic triphosphate | cytosol | - | ALHEKM_03163 or ALHEKM_03978 | -
Quinol monooxygenase (Ubiquinol-8) | 2 O2 + Ubiquinol-8 => 2 H+ + 2 Superoxide anion + Ubiquinone-8 | cytosol | - | ALHEKM_06473 | -
Succinate dehyrdogenase | FADH2 + Ubiquinone-8 => FAD + Ubiquinol-8 | cytosol | - | (ALHEKM_02185 and ALHEKM_02186 and ALHEKM_02187) or (ALHEKM_02850 and ALHEKM_02851 and ALHEKM_02943) | -
Succinate dehydrogenase (irreversible) | Ubiquinone-8 + Succinate => Fumarate + Ubiquinol-8 | cytosol | - | ALHEKM_02185 or (ALHEKM_02185 and ALHEKM_02187) or (ALHEKM_02185 and ALHEKM_02188) or (ALHEKM_02185 and ALHEKM_02187 and ALHEKM_02188) | -
Tetrathionate Dehydrogenase ubiquinone 8  periplasm | Ubiquinol-8 [cytosol] + Tetrathionate [periplasm] => 2 H+ [periplasm] + Ubiquinone-8 [cytosol] + 2 Thiosulfate [periplasm] | several | - | ALHEKM_02331 | -
Thiosulfate Dehydrogenase menaquinone 8  periplasm | 2 H+ [periplasm] + Menaquinol 8 [cytosol] + Thiosulfate [periplasm] => Hydrogen sulfide [periplasm] + 2 H+ [cytosol] + Menaquinone 8 [cytosol] + Sulfite [periplasm] | several | - | ALHEKM_02330 and ALHEKM_04872 | -
Formate Dehydrogenase (menaquinone-8) (periplasm) | Formate [periplasm] + 2 H+ [cytosol] + Menaquinone 8 [cytosol] => CO2 [periplasm] + H+ [periplasm] + Menaquinol 8 [cytosol] | several | - | ALHEKM_04223 or (ALHEKM_04223 and ALHEKM_04224) or (ALHEKM_04223 and ALHEKM_04224 and ALHEKM_04870) | -
Cytochrome oxidase bd (menaquinol-8: 2 protons) (periplasm) | 2 H+ [cytosol] + Menaquinol 8 [cytosol] + 0.5 O2 [cytosol] => H2O [cytosol] + 2 H+ [periplasm] + Menaquinone 8 [cytosol] | several | - | ALHEKM_02859 or (ALHEKM_02856 and ALHEKM_02857) or (ALHEKM_02858 and ALHEKM_02859) | -
Formate Dehydrogenase (menaquinone-8) (periplasm) | Formate [periplasm] + 2 H+ [cytosol] + Menaquinone 8 [cytosol] => CO2 [cytosol] + H+ [periplasm] + Menaquinol 8 [cytosol] | several | 1.2.2.1 | ALHEKM_04223 or (ALHEKM_04223 and ALHEKM_04870) | -
Dimethyl sulfoxide reductase (Menaquinol 8) (periplasm) | Dimethyl sulfoxide [periplasm] + Menaquinol 8 [cytosol] => Dimethyl sulfide [periplasm] + H2O [periplasm] + Menaquinone 8 [cytosol] | several | - | ALHEKM_04872 or (ALHEKM_02330 and ALHEKM_04872) | -
Glycerol-3-phosphate dehydrogenase (menaquinone-8) | Glycerol 3-phosphate + Menaquinone 8 => Dihydroxyacetone phosphate + Menaquinol 8 | cytosol | - | ALHEKM_02835 or ALHEKM_05086 or ALHEKM_06948 | -
Nitrate reductase (Menaquinol-8) | 2 H+ [cytosol] + Menaquinol 8 [cytosol] + Nitrate [cytosol] => H2O [cytosol] + 2 H+ [extracellular space] + Menaquinone 8 [cytosol] + Nitrite [cytosol] | several | - | ALHEKM_02683 | -
Hydrogenase (menaquinone8: 2 protons) (periplasm) | Hydrogen [cytosol] + 2 H+ [cytosol] + Menaquinone 8 [cytosol] => 2 H+ [periplasm] + Menaquinol 8 [cytosol] | several | - | ALHEKM_06992 | -
Quinol monooxygenase (menaquinol 8) | Menaquinol 8 + 2 O2 => 2 H+ + Menaquinone 8 + 2 Superoxide anion | cytosol | - | ALHEKM_06473 | -
L-Lactate dehydrogenase (menaquinone) | L-Lactate + Menaquinone 8 => Menaquinol 8 + Pyruvate | cytosol | 1.1.2.3 | ALHEKM_02068 | -
Tetrathionate Dehydrogenase menaquinone 8  periplasm | Menaquinol 8 [cytosol] + Tetrathionate [periplasm] => 2 H+ [periplasm] + Menaquinone 8 [cytosol] + 2 Thiosulfate [periplasm] | several | - | ALHEKM_02331 | -
NADH dehydrogenase (menaquinone-8 & 0 protons) | H+ + Menaquinone 8 + NADH => Menaquinol 8 + NAD+ | cytosol | - | ALHEKM_00332 or ALHEKM_01841 or ALHEKM_02709 or ALHEKM_02904 or ALHEKM_04187 or (ALHEKM_00779 and ALHEKM_02709) | -
NADPH Quinone Reductase (Menaquinone-8) | H+ + Menaquinone 8 + NADPH => Menaquinol 8 + NADP+ | cytosol | - | ALHEKM_00332 or ALHEKM_06365 | -
Thiosulfate Dehydrogenase Demethylmenaquinol 8  periplasm | 2-Demethylmenaquinol 8 [cytosol] + 2 H+ [periplasm] + Thiosulfate [periplasm] => 2-Demethylmenaquinone 8 [cytosol] + Hydrogen sulfide [periplasm] + 2 H+ [cytosol] + Sulfite [periplasm] | several | - | ALHEKM_02330 and ALHEKM_04872 | -
Glycerol-3-phosphate dehydrogenase (demethylmenaquinone-8) | 2-Demethylmenaquinone 8 + Glycerol 3-phosphate => 2-Demethylmenaquinol 8 + Dihydroxyacetone phosphate | cytosol | 1.1.99.5 | ALHEKM_05086 or ALHEKM_06948 | -
Dimethyl sulfoxide reductase (Demethylmenaquinol 8) (periplasm) | 2-Demethylmenaquinol 8 [cytosol] + Dimethyl sulfoxide [periplasm] => 2-Demethylmenaquinone 8 [cytosol] + Dimethyl sulfide [periplasm] + H2O [periplasm] | several | - | ALHEKM_04872 or (ALHEKM_02330 and ALHEKM_04872) | -
Hydrogenase (Demethylmenaquinone-8: 2 protons) (periplasm) | 2-Demethylmenaquinone 8 [cytosol] + Hydrogen [cytosol] + 2 H+ [cytosol] => 2-Demethylmenaquinol 8 [cytosol] + 2 H+ [periplasm] | several | 1.18.99.1 | ALHEKM_06992 | -
Tetrathionate Dehydrogenase Demethylmenaquinol 8 periplasm | 2-Demethylmenaquinol 8 [cytosol] + Tetrathionate [periplasm] => 2-Demethylmenaquinone 8 [cytosol] + 2 H+ [periplasm] + 2 Thiosulfate [periplasm] | several | - | ALHEKM_02331 | -
NADH dehydrogenase (demethylmenaquinone-8 & 0 protons) | 2-Demethylmenaquinone 8 + H+ + NADH => 2-Demethylmenaquinol 8 + NAD+ | cytosol | - | ALHEKM_00332 or ALHEKM_01841 or ALHEKM_02709 or ALHEKM_02904 or ALHEKM_04187 or (ALHEKM_00779 and ALHEKM_02709) | -
Thiosulfate Dehydrogenase ubiquinone 8  periplasm | 2 H+ [periplasm] + Ubiquinol-8 [cytosol] + Thiosulfate [periplasm] => Hydrogen sulfide [periplasm] + 2 H+ [cytosol] + Ubiquinone-8 [cytosol] + Sulfite [periplasm] | several | - | ALHEKM_02330 and ALHEKM_04872 | -
Nitrite Reductase (NADH) | 5 H+ + 3 NADH + Nitrite => 2 H2O + 3 NAD+ + Ammonium | cytosol | 1.7.1.15, 1.7.1.4 | ALHEKM_02684 or (ALHEKM_02684 and ALHEKM_02685) | -
NAD(P) transhydrogenase (periplasm) | 2 H+ [periplasm] + NADH [cytosol] + NADP+ [cytosol] => 2 H+ [cytosol] + NAD+ [cytosol] + NADPH [cytosol] | several | 1.6.1.1 | ALHEKM_01154 and ALHEKM_01156 | -
Thioredoxin reductase (NADPH) | H+ + NADPH + Oxidized thioredoxin => NADP+ + Reduced thioredoxin | cytosol | 1.6.4.5, 1.8.1.9 | ALHEKM_02010 or ALHEKM_03753 or ALHEKM_03980 or ALHEKM_04456 or ALHEKM_04536 or ALHEKM_05470 or ALHEKM_06078 or ALHEKM_06112 or ALHEKM_06667 or (ALHEKM_02010 and ALHEKM_03963) or (ALHEKM_02010 and ALHEKM_04456) or (ALHEKM_02010 and ALHEKM_05470) | -
Trithionate Reductase | Ubiquinol-8 [cytosol] + Trithionate [extracellular space] => 4 H+ [cytosol] + Ubiquinone-8 [cytosol] + Sulfite [extracellular space] + Thiosulfate [extracellular space] | several | - | ALHEKM_02331 | -
Ubiquinol   cytochrome c reductase | Ubiquinol-8 [cytosol] + 2 Ferricytochrome c C42H52FeN8O6S2 [cytosol] => Ubiquinone-8 [cytosol] + 2 H+ [periplasm] + 2 Ferrocytochrome c C42H53FeN8O6S2 [cytosol] | several | - | ALHEKM_04999 and ALHEKM_05000 and ALHEKM_05001 | -
CYO1b | 2 Ferrocytochrome c C42H53FeN8O6S2 + 0.5 O2 + 2 H+ => 2 Ferricytochrome c C42H52FeN8O6S2 + H2O | cytosol | - | ALHEKM_06148 and ALHEKM_06149 | -

Subsystem: Oxidative Phosphorylation